lane122s000604_bin.1.o (franciscozorrilla/soil_auxo): Glycine and Serine Metabolism
Organism: an organism or community that the file does not name
8 reactions and 12 genes.
The model file names no subsystems; reactions are grouped by the subsystem or pathway that their identifiers have in BiGG, VMH, KEGG or MetaCyc, so a group may be only a fragment of its pathway.

1. Glycine hydroxymethyltransferase, reversible (GHMT2r), EC 2.1.2.1
   L-Serine + 5,6,7,8-Tetrahydrofolate <-> Glycine + H2O + 5,10-Methylenetetrahydrofolate  (cytosol)
   Genes: k141_172340_flag_1_multi_2_0000_len_1976_3
   Rhea 15481, 15482; KEGG R00945; MetaNetX MNXR100142

2. Glycine C-acetyltransferase (GLYAT), EC 2.3.1.29, 2.3.1.37
   Acetyl-CoA + Glycine <-> L-2-Amino-3-oxobutanoate + CoA  (cytosol)
   Genes: k141_465818_flag_1_multi_2_0000_len_1754_1
   Rhea 20736, 20737; KEGG R00371; MetaNetX MNXR100313

3. Glycerate kinase (GLYCK2), EC 2.7.1.165, 2.7.1.31
   ATP + (R)-Glycerate -> D-Glycerate 2-phosphate + ADP + H+  (cytosol)
   Genes: k141_348897_flag_1_multi_2_0000_len_1976_1
   Rhea 27377, 27378; KEGG R08572; MetaNetX MNXR100329

4. Phosphoglycerate dehydrogenase (PGCD), EC 1.1.1.95
   3-Phospho-D-glycerate + NAD+ -> 3-Phosphohydroxypyruvate + H+ + NADH  (cytosol)
   Genes: k141_146622_flag_1_multi_2_0000_len_2253_2 or k141_29745_flag_0_multi_1_9227_len_1513_2 or k141_314872_flag_1_multi_2_0000_len_2179_1
   Rhea 12641, 12642; KEGG R01513; MetaNetX MNXR102527

5. Phosphoserine transaminase (PSERT), EC 2.6.1.52
   3-Phosphohydroxypyruvate + L-Glutamate -> 2-Oxoglutarate + O-Phospho-L-serine  (cytosol)
   Genes: k141_314872_flag_1_multi_2_0000_len_2179_2
   Rhea 14329, 14330; KEGG R04173; MetaNetX MNXR103225

6. Sarcosine oxidase (SARCOX), EC 1.5.3.1
   H2O + O2 + Sarcosine -> Formaldehyde + Glycine + Hydrogen peroxide  (cytosol)
   Genes: k141_288507_flag_1_multi_2_0000_len_2295_3
   Rhea 13313, 13314; KEGG R00610; MetaNetX MNXR104272

7. L-serine deaminase (SERD_L), EC 4.3.1.15, 4.3.1.17, 4.3.1.19
   L-Serine -> Ammonium + Pyruvate  (cytosol)
   Genes: k141_386141_flag_1_multi_2_0000_len_1562_4 or k141_9186_flag_1_multi_1_9879_len_4763_2
   Rhea 19169, 19170; KEGG R00220, R00223; MetaNetX MNXR104339

8. L-threonine dehydrogenase (THRD), EC 1.1.1.103
   NAD+ + L-Threonine -> L-2-Amino-3-oxobutanoate + H+ + NADH  (cytosol)
   Genes: k141_111133_flag_1_multi_2_0000_len_2172_1 or k141_514004_flag_1_multi_2_0000_len_2558_6
   Rhea 13161, 13162; KEGG R01465; MetaNetX MNXR103402